MAG4 (Sahak212/metabolic_models): thiazole component of thiamine diphosphate biosynthesis I
Organism: an organism or community that the file does not name
5 reactions and 5 genes.

1. 1-Deoxy-D-xylulose-5-phosphate pyruvate-lyase (carboxylating) (rxn03909_c0), EC 2.2.1.7, 4.1.3.37
   H+ + Pyruvate + Glyceraldehyde3-phosphate -> CO2 + 1-deoxy-D-xylulose5-phosphate  (cytosol)
   Genes: contig_2_492209_494104
   KEGG R05636; MetaNetX MNXR97831

2. thiazole synthase (rxn27289_c0), EC 2.8.1.10
   1-deoxy-D-xylulose5-phosphate + C-terminal Gly-NH-CH(2)-C(O)SH residue + Iminoglycine -> 2 H2O + (2R,5Z)-4-methyl-5-[2-(phosphonatooxy)ethylidene]-2,5-dihydro-1,3-thiazole-2-carboxylate + C-terminal Gly-Gly residue  (cytosol)
   Genes: contig_4_91500_90736

3. 2-iminoacetate synthase (rxn90017_c0), EC 4.1.99.19
   NADPH + S-Adenosyl-L-methionine + L-Tyrosine -> H+ + NADP + L-Methionine + Iminoglycine + 5'-Deoxyadenosine + p-Cresol  (cytosol)
   Genes: contig_4_90616_89588

4. RXN-9787 (rxn25837_c0), EC 2.8.1.7
   L-Cysteine + a [ThiI sulfur-carrier protein]-L-cysteine -> L-Alanine + a ThiI persulfide  (cytosol)
   Genes: contig_4_554611_553460 or contig_4_1384068_1382914

5. RXN-9788 (rxn25838_c0), EC 2.8.1.7
   2 Reducedferredoxin + a ThiI persulfide + Adenylated-ThiS-Proteins -> AMP + 2 Oxidizedferredoxin + a [ThiI sulfur-carrier protein]-L-cysteine + C-terminal Gly-NH-CH(2)-C(O)SH residue  (cytosol)
   Genes: contig_4_554611_553460 or contig_4_1384068_1382914

Genes: contig_2_492209_494104, contig_4_554611_553460, contig_4_1384068_1382914, contig_4_91500_90736, contig_4_90616_89588